A KEGG organism pathway
Organism: Enterobacter kobei DSM 13645 (Prokaryotes > Bacteria > Enterobacteria > Enterobacter)
Projected from a reference pathway through KEGG orthologs, so not all of it need apply to this organism.
Only part of this genome's gene assignments is listed here.

Reaction sequence 1
Step 1: D-Glucose 1-phosphate => dTDP-glucose. dTTP + D-Glucose 1-phosphate <=> Diphosphate + dTDP-glucose (R02328, EC 2.7.7.24). Catalysed by glucose-1-phosphate thymidylyltransferase: BFV64_14640.
Step 2: dTDP-glucose => dTDP-4-oxo-6-deoxy-D-glucose. dTDP-glucose <=> dTDP-4-oxo-6-deoxy-D-glucose + H2O (R06513, EC 4.2.1.46). Catalysed by dTDP-glucose 4,6-dehydratase: BFV64_14645.
Step 3: dTDP-4-oxo-6-deoxy-D-glucose <=> dTDP-4-dehydro-beta-L-rhamnose (R06514, EC 5.1.3.13). Catalysed by dTDP-4-dehydrorhamnose 3,5-epimerase: BFV64_14630.
Step 4: dTDP-4-dehydro-beta-L-rhamnose => dTDP-L-rhamnose. dTDP-L-rhamnose + NADP+ <=> dTDP-4-dehydro-beta-L-rhamnose + NADPH + H+ (R02777, EC 1.1.1.133). Catalysed by dTDP-4-dehydrorhamnose reductase: BFV64_14635.

Further reactions
  D-Glucose 1-phosphate <=> D-Glucose 6-phosphate (R08639, EC 5.4.2.2). Catalysed by phosphoglucomutase: BFV64_06170.
  1D-myo-Inositol 3-phosphate => myo-Inositol. 1D-myo-Inositol 3-phosphate + H2O <=> myo-Inositol + Orthophosphate (R01187, EC 3.1.3.25). Catalysed by myo-inositol-1(or 4)-monophosphatase: BFV64_16710.
  myo-Inositol => 2,4,6/3,5-Pentahydroxycyclohexanone. myo-Inositol + NAD+ <=> 2,4,6/3,5-Pentahydroxycyclohexanone + NADH + H+ (R01183, EC 1.1.1.18). Catalysed by myo-inositol 2-dehydrogenase / D-chiro-inositol 1-dehydrogenase: BFV64_16485.
  D-Glucose => D-Glucose 6-phosphate. ATP + D-Glucose <=> ADP + D-Glucose 6-phosphate (R00299, EC 2.7.1.2). Catalysed by glucokinase: BFV64_16035.

This pathway is Streptomycin biosynthesis - Enterobacter kobei DSM 13645.
KEGG pathway ekb00521
Class: Metabolism > Biosynthesis of other secondary metabolites

Modules complete in this genome
  dTDP-L-Rha biosynthesis, Glc-1P => dTDP-L-Rha (M00793)
